One subsystem of Saha2011- Genome-scale metabolic network of Zea mays (iRS1563) (LucianaMartins26/DielModels), a genome-scale metabolic model of Zea mays: 4 reactions and 7 genes.
The model file names no subsystems; reactions are grouped by the subsystem or pathway that their identifiers have in BiGG, VMH, KEGG or MetaCyc, so a group may be only a fragment of its pathway.

1. morphine:NAD(P)+ 6-oxidoreductase
   NADP+ Day + Morphine Day <=> NADPH Day + H+ Day + Morphinone Day  (cytoplasm Day)
   Genes: LOC100382364 and LOC100191321 and LOC542137 and LOC100280566 and GRMZM2G100770 and LOC100283053

2. Monophenol,L-dopa:oxygen oxidoreductase
   NADH Day + Oxygen Day + H+ Day + Tyramine Day => H2O Day + NAD+ Day + Dopamine Day  (cytoplasm Day)
   Genes: LOC100193331 or LOC100193331

3. morphine:NAD(P)+ 6-oxidoreductase
   Morphine Night + NADP+ Night <=> Morphinone Night + NADPH Night + H+ Night  (cytoplasm Night)

4. Monophenol,L-dopa:oxygen oxidoreductase
   NADH Night + Oxygen Night + H+ Night + Tyramine Night => H2O Night + NAD+ Night + Dopamine Night  (cytoplasm Night)

Subsystem: Isoquinoline alkaloid biosynthesis